N-acetyl-D-galactosamine degradation in an organism or community that the file does not name
Subsystem of GCA_010669225.1 (dienerlab/2026_strain_course), a genome-scale metabolic model of an organism or community that the file does not name. It holds 4 reactions and 6 genes.

- H2O + N-Acetyl-D-glucosamine 6-phosphate → Acetate + D-Glucosamine phosphate in the cytosol. N-Acetyl-D-glucosamine-6-phosphate amidohydrolase (EC 3.5.1.25), encoded by CP048627_1_66.
- H2O + N-Acetyl-D-galactosamine 6-phosphate ⇌ Acetate + D-Galactosamine 6-phosphate in the cytosol. N-Acetyl-D-galactosamine 6-phosphate amidohydrolase (EC 3.5.1.25), encoded by CP048627_1_66.
- ATP + D-Tagatose 6-phosphate → H+ + ADP + D-Tagatose 1,6-biphosphate in the cytosol. ATP:D-tagatose-6-phosphate 1-phosphotransferase (EC 2.7.1.11), encoded by CP048627_1_2448 or CP048627_1_438.
- D-Tagatose 1,6-biphosphate ⇌ Glycerone-phosphate + Glyceraldehyde3-phosphate in the cytosol. D-tagatose 1,6-bisphosphate D-glyceraldehyde-3-phosphate-lyase (glycerone-phosphate-forming) (EC 4.1.2.40), encoded by CP048627_1_511 or CP048627_1_630 or CP048627_1_966.